Tryptophan metabolism in Escherichia coli EC1862
Subsystem of AGORA2 Escherichia coli EC1862, a genome-scale metabolic model of Escherichia coli EC1862, version 2.01. It holds 18 reactions and 25 genes.

reaction | equation | compartment | EC | gene rule | PMID
5-Hydroxy-L-Tryptophan Decarboxy-Lyase | 5-hydroxy-L-tryptophan + H+ -> CO2 + Serotonin | cytosol | 4.1.1.28 | WP_001005582.1 or BE33_RS02560 | -
5-Hydroxykynurenamine Decarboxy-Lyase | 5-hydroxykynurenine + H+ -> 5-Hydroxykynurenamine + CO2 | cytosol | 4.1.1.28 | BE33_RS02560 or WP_001005582.1 | -
Acetyl Coenzyme A C-Acetyltransferase | 2 Acetyl-CoA <-> Acetoacetyl-CoA + CoA | cytosol | 2.3.1.9 | (BE33_RS03120 or BE33_RS10865) or (BE33_RS10865 or BE33_RS08280 or BE33_RS03120 or WP_000656027.1) | -
anthranilate synthase | chorismate + L-glutamine -> anthranilate + L-glutamate + H+ + Pyruvate | cytosol | 4.1.3.27 | 1005547.3.1668_2_5.peg or 1005547.3.1669_1.peg | -
anthranilate phosphoribosyltransferase | anthranilate + 5-Phospho-alpha-D-ribose 1-diphosphate -> Diphosphate + N-(5-Phospho-D-ribosyl)anthranilate | cytosol | 2.4.2.18 | 1005547.3.1668_2_5.peg | -
phosphoribosylanthranilate isomerase | N-(5-Phospho-D-ribosyl)anthranilate <-> 1-(2-Carboxyphenylamino)-1-deoxy-D-ribulose 5-phosphate | cytosol | 5.3.1.24 | 1005547.3.1667_9_6.peg | -
indole-3-glycerol-phosphate synthase | 1-(2-Carboxyphenylamino)-1-deoxy-D-ribulose 5-phosphate + H+ -> C-(3-Indolyl)-glycerol 3-phosphate + CO2 + H2O | cytosol | 4.1.1.48 | 1005547.3.1667_9_6.peg | -
tryptophan synthase (indoleglycerol phosphate) | C-(3-Indolyl)-glycerol 3-phosphate + L-serine -> Glyceraldehyde 3-phosphate + H2O + L-tryptophan | cytosol | 4.2.1.20 | 1005547.3.1665_10.peg or 1005547.3.1666_11.peg | -
(1S,2R)-1-C-(indol-3-yl)glycerol 3-phosphate | C-(3-Indolyl)-glycerol 3-phosphate <-> Glyceraldehyde 3-phosphate + Indole | cytosol | 4.2.1.20 | (BE33_RS16985 and BE33_RS16990) or BE33_RS23145 | -
tryptophan synthase (indole) | Indole + L-serine -> H2O + L-tryptophan | cytosol | 4.2.1.122, 4.2.1.20 | (BE33_RS16985 and BE33_RS16990) or BE33_RS23145 | -
L-Tryptophan Decarboxy-Lyase | H+ + L-tryptophan -> CO2 + Tryptamine | cytosol | 4.1.1.28 | WP_001005582.1 or BE33_RS02560 | -
Tryptophan 2-monooxygenase | O2 + L-tryptophan -> CO2 + H2O + Indole-3-acetamide | cytosol | 1.13.12.3 | - | -
Tryptophanase (L-tryptophan) irreversible | H2O + L-tryptophan -> Indole + Ammonium + Pyruvate | cytosol | - | - | -
anthranilate synthase 2 | chorismate + Ammonium -> anthranilate + H2O + H+ + Pyruvate | cytosol | 4.1.3.27 | (BE33_RS16970 and BE33_RS16975) or (BE33_RS23330 or WP_000052201.1) | -
5-(2-Formylethyl)-4,6-dihydroxypicolinate: NADP+ Oxidoreductase | 5-(beta-Formylethyl)-4,6-dihydroxypicolinate + H2O + NADP+ <-> 5-(beta-Carboxyethyl)-4,6-dihydroxypicolinate + 2 H+ + NADPH | cytosol | - | WP_000799956.1 or BE33_RS05510 | -
5-(2-Formylethyl)-4,6-dihydroxypicolinate: NAD+ Oxidoreductase | 5-(beta-Formylethyl)-4,6-dihydroxypicolinate + H2O + NAD+ <-> 5-(beta-Carboxyethyl)-4,6-dihydroxypicolinate + 2 H+ + NADH | cytosol | - | BE33_RS05510 or WP_000799956.1 | -
Catalase | 2 3-hydroxyanthranilate + 4 O2 -> Cinnavalininate + 2 Hydrogen peroxide + 4 H+ + 2 superoxide | cytosol | 1.11.1.6 | BE33_RS19280 or BE33_RS14760 or BE33_RS02625 or WP_000488340.1 | -
Picolinic Acid Decarboxylase | cis,cis-2-amino-3-(3-oxoprop-1-enyl)but-2-enedioate + H+ -> 2-aminomuconate 6-semialdehyde(1-) + CO2 | cytosol | 4.1.1.45 | WP_001301499.1 | -

Genes: WP_001005582.1, BE33_RS02560, BE33_RS03120, BE33_RS10865, BE33_RS08280, WP_000656027.1, 1005547.3.1668_2_5.peg, 1005547.3.1669_1.peg, BE33_RS16970, BE33_RS16975, BE33_RS23330, WP_000052201.1, WP_000799956.1, BE33_RS05510, BE33_RS19280, BE33_RS14760, BE33_RS02625, WP_000488340.1, 1005547.3.1667_9_6.peg, WP_001301499.1, 1005547.3.1665_10.peg, 1005547.3.1666_11.peg, BE33_RS16985, BE33_RS16990, BE33_RS23145